PHAs Metabolism in an organism or community that the file does not name
Subsystem of SRR9219957.asm1 (Gibbons-Lab/2021_microbiome_course_data), a genome-scale metabolic model of an organism or community that the file does not name. It holds 22 reactions and 1 gene.
The model file names no subsystems; reactions are grouped by the subsystem or pathway that their identifiers have in BiGG, VMH, KEGG or MetaCyc, so a group may be only a fragment of its pathway.

1. 3 Hydroxyacyl ACPCoA Transacylase (3HAACOAT80)
   (R)-3-Hydroxyoctanoyl-[acyl-carrier protein] + CoA <-> Acyl carrier protein + (R)-Hydroxyoctanoyl-CoA  (cytosol)
   MetaNetX MNXR94875

2. 3R  3 Hydroxyacyl CoANADP oxidoreductase (RHACOAR80), EC 1.1.1.36
   3-Oxooctanoyl-CoA + H+ + NADPH <-> (R)-Hydroxyoctanoyl-CoA + NADP+  (cytosol)
   Genes: k141_7_48
   MetaNetX MNXR104024

3. 3R  3 Hydroxyacyl CoANADP oxidoreductase (RHACOAR100), EC 1.1.1.36
   3-Oxodecanoyl-CoA + H+ + NADPH <-> (R)-Hydroxydecanoyl-CoA + NADP+  (cytosol)
   Genes: k141_7_48
   MetaNetX MNXR104020

4. R  Hydroxyacyl CoANADP oxidoreductase (RHACOAR120)
   3-Oxododecanoyl-CoA + H+ + NADPH <-> (R)-3-Hydroxydodecanoyl-CoA + NADP+  (cytosol)
   Genes: k141_7_48
   Rhea 45848, 45849; MetaNetX MNXR104021

5. R  Hydroxyacyl CoANADP oxidoreductase (RHACOAR121d5)
   3 oxo 5Z dodedecenyl CoA + H+ + NADPH <-> (R)-Hydroxydodecanoyl-5-en-CoA + NADP+  (cytosol)
   Genes: k141_7_48

6. R  Hydroxyacyl CoANADP oxidoreductase (RHACOAR121d6)
   3 oxo 6Z dodedecenyl CoA + H+ + NADPH <-> 3 hydroxy 6Z dodedecenyl CoA + NADP+  (cytosol)
   Genes: k141_7_48

7. 3R  3 Hydroxyacyl CoANADP oxidoreductase (RHACOAR140), EC 1.1.1.36
   3-Oxotetradecanoyl-CoA + H+ + NADPH <-> (R)-3-hydroxytetradecanoyl-coa + NADP+  (cytosol)
   Genes: k141_7_48
   MetaNetX MNXR104022

8. 3 hydroxyacyl Coa dehydratase   3R  3 hydroxytetradecanoyl CoA (RECOAH6)
   (R)-3-hydroxytetradecanoyl-coa <-> H2O + Trans-Tetradec-2-enoyl-CoA  (cytosol)

9. R  Hydroxyacyl CoANADP oxidoreductase (RHACOAR141d5)
   3 oxo 5Z tetradecenyl CoA + H+ + NADPH <-> 3 hydroxy 5Z tetradecenyl CoA + NADP+  (cytosol)
   Genes: k141_7_48

10. R  Hydroxyacyl CoANADP oxidoreductase (RHACOAR141d7)
   3 oxo 7Z tetradecenyl CoA + H+ + NADPH <-> (R)-3-hydroxy-cis-myristol-7-eoyl-CoA + NADP+  (cytosol)
   Genes: k141_7_48

11. R  Hydroxyacyl CoANADP oxidoreductase (RHACOAR142)
   3 oxo 5Z 8Z tetradec dienyl CoA + H+ + NADPH <-> 3 hydroxy 5Z 8Z tetradecedienyl CoA + NADP+  (cytosol)
   Genes: k141_7_48

12. 3R  3 Hydroxyacyl CoANADP oxidoreductase (RHACOAR60), EC 1.1.1.36
   3-Oxohexanoyl-CoA + H+ + NADPH <-> (R)-Hydroxyhexanoyl-CoA + NADP+  (cytosol)
   Genes: k141_7_48
   MetaNetX MNXR104023

13. 3R  3 Hydroxyacyl CoANADP oxidoreductase (RHACOAR70)
   3 oxoheptanoyl CoA + H+ + NADPH <-> 3 Hydroxyheptanoyl CoA + NADP+  (cytosol)
   Genes: k141_7_48

14. 3R  3 Hydroxyacyl CoANADP oxidoreductase (RHACOAR90)
   3 Oxononanoyl CoA + H+ + NADPH <-> 3 Hydroxynonanoyl CoA + NADP+  (cytosol)
   Genes: k141_7_48

15. R  Hydroxyacyl CoANADP oxidoreductase (RHACOARP100)
   3 Oxophenyldecanoyl CoA + H+ + NADPH <-> 3 Hydroxyphenyldecanoyl CoA + NADP+  (cytosol)
   Genes: k141_7_48

16. R  Hydroxyacyl CoANADP oxidoreductase (RHACOARP40)
   3 Oxophenylbutanoyl CoA + H+ + NADPH <-> 3 Hydroxyphenylbutanoyl CoA + NADP+  (cytosol)
   Genes: k141_7_48

17. R  Hydroxyacyl CoANADP oxidoreductase (RHACOARP50)
   3 Oxophenylpentanoyl CoA + H+ + NADPH <-> 3 Hydroxyphenylpentanoyl CoA + NADP+  (cytosol)
   Genes: k141_7_48

18. R  Hydroxyacyl CoANADP oxidoreductase (RHACOARP60)
   3 Oxophenylhexanoyl CoA + H+ + NADPH <-> 3 Hydroxyphenylhexanoyl CoA + NADP+  (cytosol)
   Genes: k141_7_48

19. R  Hydroxyacyl CoANADP oxidoreductase (RHACOARP70)
   3 Oxophenylheptanoyl CoA + H+ + NADPH <-> 3 Hydroxyphenylheptanoyl CoA + NADP+  (cytosol)
   Genes: k141_7_48

20. R  Hydroxyacyl CoANADP oxidoreductase (RHACOARP80)
   3 Oxophenyloctanoyl CoA + H+ + NADPH <-> 3 Hydroxyphenyloctanoyl CoA + NADP+  (cytosol)
   Genes: k141_7_48

21. R  Hydroxyacyl CoANADP oxidoreductase (RHACOARP90)
   3 Oxophenylnonanoyl CoA + H+ + NADPH <-> 3 Hydroxyphenylnonanoyl CoA + NADP+  (cytosol)
   Genes: k141_7_48

22. R  Hydroxyacyl CoANADP oxidoreductase (RHACOART60)
   3 Oxo 6 acetylthiohexanoyl CoA + H+ + NADPH <-> 3 Hydroxy 6 acetylthiohexanoyl CoA + NADP+  (cytosol)
   Genes: k141_7_48